Organism: Homo sapiens
Category: Metabolic

Description
A triglyceride (TG, triacylglycerol, TAG, or triacylglyceride) is an ester derived from glycerol and three fatty acids. Triglycerides are the main constituents of body fat in humans and other animals, as well as vegetable fat. They are also present in the blood to enable the bidirectional transference of adipose fat and blood glucose from the liver, and are a major component of human skin oils. (Wikipedia) De novo biosynthesis of triglycerides is also known as the phosphatidic acid pathway, and it is mainly associated with the liver and adipose tissue. All membrane-localized enzymes are coloured dark green in the image. First, dihydroxyacetone phosphate (or glycerone phosphate) from glycolysis is used by the cytosolic enzyme glycerol-3-phosphate dehydrogenase [NAD(+)] to synthesize sn-glycerol 3-phosphate. Second, the mitochondrial outer membrane enzyme glycerol-3-phosphate acyltransferase esterifies an acyl-group to the sn-1 position of sn-glycerol 3-phosphate to form 1-acyl-sn-glycerol 3-phosphate (lysophosphatidic acid or LPA). The next three steps are localized to the endoplasmic reticulum membrane. The enzyme 1-acyl-sn-glycerol-3-phosphate acyltransferase converts LPA into phosphatidic acid (1,2-diacyl-sn-glycerol 3-phosphate) by esterifying an acyl-group to the sn-2 position of the glycerol backbone. Next, magnesium-dependent phosphatidate phosphatase catalyzes the conversion of phosphatidic acid into diacylglycerol. Last, the enzyme diacylglycerol O-acyltransferase synthesizes triacylglycerol from diacylglycerol and a fatty acyl-CoA.

Steps
1. NADH + Dihydroxyacetone phosphate + Hydrogen Ion => NAD + Glycerol 3-phosphate; catalysed by Glycerol-3-phosphate dehydrogenase [NAD(+)], cytoplasmic (GPD1)
2. Anteisoheneicosanoyl-CoA + Glycerol 3-phosphate => Coenzyme A + LPA(a-21:0/0:0); catalysed by Glycerol-3-phosphate acyltransferase 1, mitochondrial (GPAM)
3. Anteisoheneicosanoyl-CoA + LPA(a-21:0/0:0) => Coenzyme A + PA(a-21:0/a-21:0); catalysed by 1-acyl-sn-glycerol-3-phosphate acyltransferase alpha (AGPAT1)
4. Water + PA(a-21:0/a-21:0) => DG(a-21:0/a-21:0/0:0) + Phosphate; catalysed by Phosphatidate phosphatase LPIN1 (LPIN1)
5. DG(a-21:0/a-21:0/0:0) + Palmityl-CoA => Coenzyme A + TG(a-21:0/a-21:0/16:0); catalysed by Diacylglycerol O-acyltransferase 1 (DGAT1)

Linked pathways
Glycolysis via Dihydroxyacetone phosphate

Proteins
Glycerol-3-phosphate acyltransferase 1, mitochondrial (GPAM, Q9HCL2); Glycerol-3-phosphate dehydrogenase [NAD(+)], cytoplasmic (GPD1, P21695); 1-acyl-sn-glycerol-3-phosphate acyltransferase alpha (AGPAT1, Q99943); Diacylglycerol O-acyltransferase 1 (DGAT1, O75907); Phosphatidate phosphatase LPIN1 (LPIN1, Q14693)

Metabolites
Anteisoheneicosanoyl-CoA; Coenzyme A; DG(a-21:0/a-21:0/0:0); Dihydroxyacetone phosphate; Glycerol 3-phosphate; Hydrogen Ion; LPA(a-21:0/0:0); NAD; NADH; PA(a-21:0/a-21:0); Palmityl-CoA; Phosphate; TG(a-21:0/a-21:0/16:0); Water

References
PMID 18238778, PMID 21873652, PMID 16214399, PMID 8944226, PMID 24549054, PMID 7772607, PMID 14702039, PMID 17974005

Pathway: De Novo Triacylglycerol Biosynthesis TG(a-21:0/a-21:0/16:0) (SMP0038333, PW039237)